pyruvate decarboxylation in an organism or community that the file does not name
Subsystem of Model Exported from COBRA Toolbox (emilpaulitz/PCM), a genome-scale metabolic model of an organism or community that the file does not name. It holds 7 reactions and 5 genes.

1. Pyr dehydrogenase (PyrDH2_h_EXP_1), EC 1.2.4.1
   (R)-N6-lipoyl-L-lysyl-[protein] + 2-(alpha-Hydroxyethyl)thiamine diphosphate + 0.0225383 prot_G00179 -> ThPP, Thiamine pyrophosphate + (R)-N6-(S8-acetyldihydrolipoyl)-L-lysine residue  (chloroplast)
   Genes: ATKyr_1_1G10090

2. DHL acetyltransferase (DHLAcT_h_EXP_1), EC 2.3.1.12
   (R)-N6-(S8-acetyldihydrolipoyl)-L-lysine residue + Coenzyme A + 2.03235 prot_G00129 -> [FA0705] CoA 2:0 [Acetyl coenzyme A] + (R)-N6-dihydrolipoyl-L-lysyl-(protein)  (chloroplast)
   Genes: ATKyr_1_1G40570

3. DHL acetyltransferase (reversible) (DHLAcT_h_REV_EXP_1), EC 2.3.1.12
   [FA0705] CoA 2:0 [Acetyl coenzyme A] + (R)-N6-dihydrolipoyl-L-lysyl-(protein) + 2.03235 prot_G00129 -> (R)-N6-(S8-acetyldihydrolipoyl)-L-lysine residue + Coenzyme A  (chloroplast)
   Genes: ATKyr_1_1G40570

4. DHL acetyltransferase (DHLAcT_h_EXP_2), EC 2.3.1.12
   (R)-N6-(S8-acetyldihydrolipoyl)-L-lysine residue + Coenzyme A + 2.1089 prot_G00876 -> [FA0705] CoA 2:0 [Acetyl coenzyme A] + (R)-N6-dihydrolipoyl-L-lysyl-(protein)  (chloroplast)
   Genes: ATKyr_1_3G34910

5. DHL acetyltransferase (reversible) (DHLAcT_h_REV_EXP_2), EC 2.3.1.12
   [FA0705] CoA 2:0 [Acetyl coenzyme A] + (R)-N6-dihydrolipoyl-L-lysyl-(protein) + 2.1089 prot_G00876 -> (R)-N6-(S8-acetyldihydrolipoyl)-L-lysine residue + Coenzyme A  (chloroplast)
   Genes: ATKyr_1_3G34910

6. Pyr dehydrogenase (PyrDH2_h_EXP_2), EC 1.2.4.1
   (R)-N6-lipoyl-L-lysyl-[protein] + 2-(alpha-Hydroxyethyl)thiamine diphosphate + 0.0210997 prot_G00014 -> ThPP, Thiamine pyrophosphate + (R)-N6-(S8-acetyldihydrolipoyl)-L-lysine residue  (chloroplast)
   Genes: ATKyr_1_1G36860

7. Pyr dehydrogenase (PyrDH2_h_EXP_3), EC 1.2.4.1
   (R)-N6-lipoyl-L-lysyl-[protein] + 2-(alpha-Hydroxyethyl)thiamine diphosphate + 0.0209608 prot_G00476 -> ThPP, Thiamine pyrophosphate + (R)-N6-(S8-acetyldihydrolipoyl)-L-lysine residue  (chloroplast)
   Genes: ATKyr_1_2G35160

Genes: ATKyr_1_1G40570, ATKyr_1_3G34910, ATKyr_1_1G10090, ATKyr_1_1G36860, ATKyr_1_2G35160